One subsystem of Blautia hydrogenotrophica DSM 10507 (danielriosgarza/hungerGamesModel), a genome-scale metabolic model of Blautia hydrogenotrophica DSM 10507: 6 reactions and 11 genes.

reaction | equation | compartment | EC | gene rule | PMID
D-Fructose 1-Phosphate D-Glyceraldehyde-3-Phosphate-Lyase | D-Fructose 1-phosphate <-> Dihydroxyacetone phosphate + D-Glyceraldehyde | cytoplasm | 4.1.2.13 | 476272.21.peg.1435 or (476272.21.peg.1349 and 476272.21.peg.1351) or 476272.21.peg.166 or 476272.21.peg.3290 | -
Rhamnulose-1-phosphate aldolase | L-Rhamnulose 1-phosphate <-> Dihydroxyacetone phosphate + (S)-lactaldehyde | cytoplasm | 4.1.2.19 | 476272.21.peg.3018 | -
L-fucose isomerase | L-fucose <-> L-fuculose | cytoplasm | 5.3.1.3 | 476272.21.peg.3135 | -
rhamnulokinase | ATP + L-Rhamnulose -> ADP + proton + L-Rhamnulose 1-phosphate | cytoplasm | 2.7.1.5 | 476272.21.peg.170 | -
D-Sorbitol Dehydrogenase (D-Fructose Producing) | Nicotinamide adenine dinucleotide + D-glucitol -> D-Fructose + proton + Nicotinamide adenine dinucleotide - reduced | cytoplasm | 1.1.1.14, 1.1.1.15 | 476272.21.peg.168 or 476272.21.peg.557 | -
Hexokinase (D-Fructose:ATP) | ATP + D-Fructose -> ADP + D-Fructose 6-phosphate + proton | cytoplasm | 2.7.1.1, 2.7.1.4 | 476272.21.peg.1631 | -

Subsystem: Fructose and mannose metabolism